incomplete reductive TCA cycle in Phocaeicola plebeius DSM 17135
Subsystem of Generated by homology with MetaCyc database (JunGeng/Microbiota-D3), a genome-scale metabolic model of Phocaeicola plebeius DSM 17135. It holds 5 reactions and 9 genes.

- (S)-malate <=> fumarate + H2O in the system. fumarase;fumarate hydratase;fumarase C;fumarase A;fumarase B (EC 4.2.1.2), encoded by BACPLE_RS00395.
- fumarate + MQH2 <=> Menaquinones + succinate in the system. fumarate reductase (EC 1.3.5.4), encoded by BACPLE_RS05065.
- 2-oxoglutarate + CoA + 2 Oxidized-ferredoxins <=> CO2 + H+ + 2 Reduced-ferredoxins + succinyl-CoA in the system. 2-oxoglutarate synthase;2-oxoglutarate:acceptor oxidoreductase;2-oxoglutarate:ferredoxin oxidoreductase (EC 1.2.7.3), encoded by BACPLE_RS07925 or BACPLE_RS07930 or BACPLE_RS11030 or BACPLE_RS11035.
- CoA + 2 Oxidized-ferredoxins + pyruvate <=> acetyl-CoA + CO2 + H+ + 2 Reduced-ferredoxins in the system. pyruvate synthase;pyruvate:ferredoxin oxidoreductase;pyruvate ferredoxin oxidoreductase;pyruvate-ferredoxin oxidoreductase (EC 1.2.7.1), encoded by nifJ.
- ATP + hydrogencarbonate + pyruvate => ADP + oxaloacetate + H+ + phosphate in the system. pyruvate carboxylase (EC 6.4.1.1), encoded by accC or BACPLE_RS11315.

Genes: BACPLE_RS00395, BACPLE_RS07925, BACPLE_RS07930, BACPLE_RS11030, BACPLE_RS11035, nifJ, BACPLE_RS05065, accC, BACPLE_RS11315